CoolingWater_MM_SEED_model (rprops/Ramlibacter--CW): Phenylpropanoid biosynthesis
Organism: an organism or community that the file does not name
4 reactions and 1 gene.
The model file names no subsystems; reactions are grouped by the subsystem or pathway that their identifiers have in BiGG, VMH, KEGG or MetaCyc, so a group may be only a fragment of its pathway.

1. sinapoyl aldehyde NAD oxidoreductase c2, EC 1.2.1.68
   H2O + NAD + Sinapaldehyde <-> NADH + 2 H+ + Sinapate  (cytosol_2)
   Genes: Ga0182890_1229

2. sinapoyl aldehyde NADP oxidoreductase c2, EC 1.2.1.68
   H2O + NADP + Sinapaldehyde <-> NADPH + 2 H+ + Sinapate  (cytosol_2)
   Genes: Ga0182890_1229

3. Coniferyl aldehyde NAD oxidoreductase c2, EC 1.2.1.68
   H2O + NAD + Ferulaldehyde <-> NADH + 2 H+ + Ferulate  (cytosol_2)
   Genes: Ga0182890_1229

4. Coniferyl aldehyde NADP oxidoreductase c2, EC 1.2.1.68
   H2O + NADP + Ferulaldehyde <-> NADPH + 2 H+ + Ferulate  (cytosol_2)
   Genes: Ga0182890_1229